model_Cparapsilosis_Clean (Jeong-Ih-Shin/polymicrobial-otitis-gem): Biosynthesis of unsaturated fatty acids
Organism: an organism or community that the file does not name
28 reactions and 22 genes.

- C00007_Oxygen + 2 C00080_H+ + 2 C00999_Ferrocytochrome b5 + C02050_Linoleoyl-CoA ⇌ 2 C00001 + 2 C00996_Ferricytochrome b5 + C16162_(9Z,12Z,15Z)-Octadecatrienoyl-CoA in the mitochondria. Linoleoyl-CoA + 2 Ferrocytochrome b5 + Oxygen + 2 H+ <=> (9Z,12Z,15Z)-Octadecatrienoyl-CoA + 2 Ferricytochrome b5 + 2 H2O, encoded by CPAR2_801860.
- C00007_Oxygen + 2 C00999_Ferrocytochrome b5 + C02050_Linoleoyl-CoA + 2 C00080_H+ ⇌ 2 C00996_Ferricytochrome b5 + 2 C00001 + C16162_(9Z,12Z,15Z)-Octadecatrienoyl-CoA in the peroxisome. Linoleoyl-CoA + 2 Ferrocytochrome b5 + Oxygen + 2 H+ <=> (9Z,12Z,15Z)-Octadecatrienoyl-CoA + 2 Ferricytochrome b5 + 2 H2O, encoded by CPAR2_801860.
- C00154_Palmitoyl-CoA + C00001 ⇌ C00249_Hexadecanoic acid + C00010_CoA in the peroxisome. Palmitoyl-CoA + H2O <=> CoA + Hexadecanoic acid (EC 3.1.2.2), encoded by CPAR2_209830.
- C00001 + C00412_Stearoyl-CoA ⇌ C01530_Octadecanoic acid + C00010_CoA in the peroxisome. Stearoyl-CoA + H2O <=> CoA + Octadecanoic acid (EC 3.1.2.2), encoded by CPAR2_209830.
- C00001 + C16165_(5Z,8Z,11Z,14Z,17Z)-Icosapentaenoyl-CoA ⇌ C06428_(5Z,8Z,11Z,14Z,17Z)-Icosapentaenoic acid + C00010_CoA in the peroxisome. (5Z,8Z,11Z,14Z,17Z)-Icosapentaenoyl-CoA + H2O <=> CoA + (5Z,8Z,11Z,14Z,17Z)-Icosapentaenoic acid (EC 3.1.2.2), encoded by CPAR2_209830.
- C00001 + C02050_Linoleoyl-CoA ⇌ C01595_Linoleate + C00010_CoA in the peroxisome. Linoleoyl-CoA + H2O <=> CoA + Linoleate (EC 3.1.2.2), encoded by CPAR2_209830.
- C00001 + C02041_Eicosanoyl-CoA ⇌ C06425_Icosanoic acid + C00010_CoA in the peroxisome. Eicosanoyl-CoA + H2O <=> CoA + Icosanoic acid (EC 3.1.2.2), encoded by CPAR2_209830.
- C00001 + C16162_(9Z,12Z,15Z)-Octadecatrienoyl-CoA ⇌ C06427_(9Z,12Z,15Z)-Octadecatrienoic acid + C00010_CoA in the peroxisome. (9Z,12Z,15Z)-Octadecatrienoyl-CoA + H2O <=> CoA + (9Z,12Z,15Z)-Octadecatrienoic acid (EC 3.1.2.2), encoded by CPAR2_209830.
- C00510_Oleoyl-CoA + C00001 ⇌ C00712_(9Z)-Octadecenoic acid + C00010_CoA in the peroxisome. Oleoyl-CoA + H2O <=> CoA + (9Z)-Octadecenoic acid (EC 3.1.2.2), encoded by CPAR2_209830.
- C00001 + C03035_gamma-Linolenoyl-CoA ⇌ C06426_(6Z,9Z,12Z)-Octadecatrienoic acid + C00010_CoA in the peroxisome. gamma-Linolenoyl-CoA + H2O <=> CoA + (6Z,9Z,12Z)-Octadecatrienoic acid (EC 3.1.2.2), encoded by CPAR2_209830.
- C02249_Arachidonyl-CoA + C00001 ⇌ C00219_Arachidonate + C00010_CoA in the peroxisome. Arachidonyl-CoA + H2O <=> CoA + Arachidonate (EC 3.1.2.2), encoded by CPAR2_209830.
- C00001 + C16169_(4Z,7Z,10Z,13Z,16Z,19Z)-Docosahexaenoyl-CoA ⇌ C06429_(4Z,7Z,10Z,13Z,16Z,19Z)-Docosahexaenoic acid + C00010_CoA in the peroxisome. (4Z,7Z,10Z,13Z,16Z,19Z)-Docosahexaenoyl-CoA + H2O <=> CoA + (4Z,7Z,10Z,13Z,16Z,19Z)-Docosahexaenoic acid (EC 3.1.2.2), encoded by CPAR2_209830.
- C03595_8,11,14-Eicosatrienoyl-CoA + C00001 ⇌ C03242_Dihomo-gamma-linolenate + C00010_CoA in the peroxisome. 8,11,14-Eicosatrienoyl-CoA + H2O <=> CoA + Dihomo-gamma-linolenate (EC 3.1.2.2), encoded by CPAR2_209830.
- C00007_Oxygen + 2 C00080_H+ + C00154_Palmitoyl-CoA + 2 C00999_Ferrocytochrome b5 ⇌ C21072_Palmitoleoyl-CoA + 2 C00996_Ferricytochrome b5 + 2 C00001 in the cytoplasmic. Palmitoyl-CoA + 2 Ferrocytochrome b5 + Oxygen + 2 H+ <=> Palmitoleoyl-CoA + 2 Ferricytochrome b5 + 2 H2O (EC 1.14.19.1), encoded by CPAR2_406570 or CPAR2_206900.
- C00154_Palmitoyl-CoA + C00001 ⇌ C00010_CoA + C00249_Hexadecanoic acid in the cytoplasmic. Palmitoyl-CoA + H2O <=> CoA + Hexadecanoic acid (EC 3.1.2.22), encoded by CPAR2_104150.
- C00024_Acetyl-CoA + C16173_(4Z,7Z,10Z,13Z,16Z)-Docosapentaenoyl-CoA ⇌ C00010_CoA + C16389_(6Z,9Z,12Z,15Z,18Z)-3-Oxotetracosapentaenoyl-CoA in the cytoplasmic. (4Z,7Z,10Z,13Z,16Z)-Docosapentaenoyl-CoA + Acetyl-CoA <=> CoA + (6Z,9Z,12Z,15Z,18Z)-3-Oxotetracosapentaenoyl-CoA (EC 2.3.1.176, 2.3.1.16), encoded by CPAR2_212970 or CPAR2_800020 or CPAR2_503690.
- C00154_Palmitoyl-CoA + C00083_Malonyl-CoA ⇌ C00010_CoA + C16216_3-Oxostearoyl-CoA + C00011 in the cytoplasmic. Malonyl-CoA + Palmitoyl-CoA <=> 3-Oxostearoyl-CoA + CoA + CO2 (EC 2.3.1.199), encoded by CPAR2_201340 or CPAR2_807310 or CPAR2_211750.
- C00024_Acetyl-CoA + C16169_(4Z,7Z,10Z,13Z,16Z,19Z)-Docosahexaenoyl-CoA ⇌ C00010_CoA + C16376_(6Z,9Z,12Z,15Z,18Z,21Z)-3-Oxotetracosahexaenoyl-CoA in the cytoplasmic. (4Z,7Z,10Z,13Z,16Z,19Z)-Docosahexaenoyl-CoA + Acetyl-CoA <=> CoA + (6Z,9Z,12Z,15Z,18Z,21Z)-3-Oxotetracosahexaenoyl-CoA (EC 2.3.1.176, 2.3.1.16), encoded by CPAR2_503690 or CPAR2_800020 or CPAR2_212970.
- C00005_NADPH + C16216_3-Oxostearoyl-CoA + C00080_H+ ⇌ C16217_3-Hydroxyoctadecanoyl-CoA + C00006_NADP+ in the cytoplasmic. 3-Oxostearoyl-CoA + NADPH + H+ <=> 3-Hydroxyoctadecanoyl-CoA + NADP+ (EC 1.1.1.330), encoded by CPAR2_205030.
- C00005_NADPH + C16218_(2E)-Octadecenoyl-CoA + C00080_H+ ⇌ C00412_Stearoyl-CoA + C00006_NADP+ in the cytoplasmic. (2E)-Octadecenoyl-CoA + NADPH + H+ <=> Stearoyl-CoA + NADP+ (EC 1.3.1.93), encoded by CPAR2_110100.
- C00412_Stearoyl-CoA + C00007_Oxygen + 2 C00080_H+ + 2 C00999_Ferrocytochrome b5 ⇌ 2 C00996_Ferricytochrome b5 + C00510_Oleoyl-CoA + 2 C00001 in the cytoplasmic. Stearoyl-CoA + 2 Ferrocytochrome b5 + Oxygen + 2 H+ <=> Oleoyl-CoA + 2 Ferricytochrome b5 + 2 H2O (EC 1.14.19.1), encoded by CPAR2_206900 or CPAR2_406570.
- C16388_(3R,6Z,9Z,12Z,15Z,18Z)-3-Hydroxytetracosapentaenoyl-CoA ⇌ C16387_(2E,6Z,9Z,12Z,15Z,18Z)-Tetracosahexaenoyl-CoA + C00001 in the cytoplasmic. (3R,6Z,9Z,12Z,15Z,18Z)-3-Hydroxytetracosapentaenoyl-CoA <=> (2E,6Z,9Z,12Z,15Z,18Z)-Tetracosahexaenoyl-CoA + H2O (EC 4.2.1.119), encoded by CPAR2_503040.
- C16217_3-Hydroxyoctadecanoyl-CoA ⇌ C16218_(2E)-Octadecenoyl-CoA + C00001 in the cytoplasmic. 3-Hydroxyoctadecanoyl-CoA <=> (2E)-Octadecenoyl-CoA + H2O (EC 4.2.1.134), encoded by CPAR2_704270 or CPAR2_704290 or CPAR2_203400.
- C00007_Oxygen + C02050_Linoleoyl-CoA + 2 C00080_H+ + 2 C00999_Ferrocytochrome b5 ⇌ C16162_(9Z,12Z,15Z)-Octadecatrienoyl-CoA + 2 C00996_Ferricytochrome b5 + 2 C00001 in the cytoplasmic. Linoleoyl-CoA + 2 Ferrocytochrome b5 + Oxygen + 2 H+ <=> (9Z,12Z,15Z)-Octadecatrienoyl-CoA + 2 Ferricytochrome b5 + 2 H2O, encoded by CPAR2_801860.
- C00007_Oxygen + 2 C00080_H+ + C00510_Oleoyl-CoA + 2 C00999_Ferrocytochrome b5 ⇌ 2 C00996_Ferricytochrome b5 + C02050_Linoleoyl-CoA + 2 C00001 in the cytoplasmic. Oleoyl-CoA + 2 Ferrocytochrome b5 + Oxygen + 2 H+ <=> Linoleoyl-CoA + 2 Ferricytochrome b5 + 2 H2O (EC 1.14.19.6), encoded by CPAR2_603730.
- C16375_(3R,6Z,9Z,12Z,15Z,18Z,21Z)-3-Hydroxytetracosahexaenoyl-CoA ⇌ C16374_(2E,6Z,9Z,12Z,15Z,18Z,21Z)-Tetracosaheptaenoyl-CoA + C00001 in the cytoplasmic. (3R,6Z,9Z,12Z,15Z,18Z,21Z)-3-Hydroxytetracosahexaenoyl-CoA <=> (2E,6Z,9Z,12Z,15Z,18Z,21Z)-Tetracosaheptaenoyl-CoA + H2O, no gene assigned.
- C00007_Oxygen + C16168_(6Z,9Z,12Z,15Z,18Z,21Z)-Tetracosahexaenoyl-CoA ⇌ C00027_Hydrogen peroxide + C16374_(2E,6Z,9Z,12Z,15Z,18Z,21Z)-Tetracosaheptaenoyl-CoA in the cytoplasmic. (6Z,9Z,12Z,15Z,18Z,21Z)-Tetracosahexaenoyl-CoA + Oxygen <=> (2E,6Z,9Z,12Z,15Z,18Z,21Z)-Tetracosaheptaenoyl-CoA + Hydrogen peroxide (EC 1.3.3.6), encoded by CPAR2_807720 or CPAR2_807700 or CPAR2_807710 or CPAR2_807600.
- C00007_Oxygen + C16172_(6Z,9Z,12Z,15Z,18Z)-Tetracosapentaenoyl-CoA ⇌ C00027_Hydrogen peroxide + C16387_(2E,6Z,9Z,12Z,15Z,18Z)-Tetracosahexaenoyl-CoA in the cytoplasmic. (6Z,9Z,12Z,15Z,18Z)-Tetracosapentaenoyl-CoA + Oxygen <=> (2E,6Z,9Z,12Z,15Z,18Z)-Tetracosahexaenoyl-CoA + Hydrogen peroxide, no gene assigned.